Exchange and demand reactions in Escherichia coli (genome 562.59170)
Subsystem of BiGGr 562_59170, a genome-scale metabolic model of Escherichia coli (genome 562.59170). It holds 337 reactions.

Boundary reactions, extracellular space, both ways: hydrogenphosphate; carbon dioxide; iron(3+); hydron; manganese(2+); iron(2+); D-glucopyranose; zinc(2+); magnesium(2+); cob(I)alamin(1-); calcium(2+); nickel(2+); copper(2+); selenate; cobalt(2+); water; molybdate; sulfate; ammonium; potassium(1+); sodium(1+); chloride; dioxygen; tungstate; selenite(2-).

Boundary reactions, extracellular space, leaves the system: L-methionine; L-methionine (S)-S-oxide; N-acetyl-D-glucosamine; cellobiose; (R)-carnitine; hypoxanthine; L-isoleucine zwitterion; choline; (S)-lactate; L-leucine zwitterion; D-gluconate; nitrate; L-ornithinium(1+); L-glutamine; L-proline; glycerol; D-mannopyranose; adenine; gamma-aminobutyric acid; acetate; 2-oxoglutarate(2-); L-alanine; L-argininium(1+); L-aspartate(1-); pyruvate; succinate(2-); thymidine; D-ribofuranose; L-tyrosine; cytidine; 2'-deoxycytidine; fumarate(2-); D-glucitol; L-glutamate(1-); guanine; biotinate; 1,4-butanediammonium; spermidine(3+); thymine; xanthosine; 1-(5-hydroxy-2-oxo-2,3-dihydroimidazol-4-yl)urea; uracil; L-valine zwitterion; 7H-xanthine; 2'-deoxyguanosine; aldehydo-L-arabinose; beta-D-fructofuranose; alpha-D-galactose; D-xylopyranose; 2'-deoxyuridine; formate; glycine; dihydrogen; L-lysinium(1+); L-serine; thiamine(1+); L-tryptophan zwitterion; 2'-deoxyinosine; FMN; glutathione disulfide(2-); trimethylamine N-oxide; acetaldehyde; melibiose; sucrose; alpha,alpha-trehalose; palmitoleate; (R)-lactate; myristoleate; hydrogen sulfide; glutathionate(1-); meso-2,6-diaminopimelic acid dizwitterion; N-acetyl-beta-neuraminate; adenosine 5'-monophosphate(2-); dihydroxyacetone; alpha-L-fucose; D-Methionine; L-tartrate(2-); taurine; Maltopentaose; D-glyceraldehyde; D-glucopyranuronate; NMN(-); carbamimidic acid; beta-D-fructofuranose 6-phosphate(2-); L-rhamnopyranose; tetradecanoate; glycolate; D-glucopyranose 6-phosphate(2-); 2-dehydro-3-deoxy-D-gluconate; S-methyl-L-methionine; galactarate(2-); L-idonate; 3H-indole; trans-3-coumarate; acetoacetate; N-acetyl-D-mannosamine; aldehydo-D-galacturonate; adenosine; inosine; sn-glycerol 3-phosphate(2-); butyrate; lactose; octadecanoate; nicotinate; 2'-deoxyadenosine; D-serine; alpha-D-glucosamine 6-phosphate(1-); cadaverine(2+); oleate; cyanate; D-galactonate; glycine betaine; sulfite; L-ascorbic acid; beta-alanine; agmatinium(2+); myo-inositol hexakisphosphate(12-); hydrogenphosphite; hexanoate; L-lyxopyranose; N-Acetylmuramate; decanoate; aldehydo-D-allose; octanoate; 4-(trimethylammonio)butanoate; L-xylulose; GDP(3-); GTP(4-); trimethylammonium; D-fructofuranuronate; Maltotriose; cobinamide; Aerobactin; Coprogen; methane; cobamamide; propionate; nitric oxide; Flavin adenine dinucleotide oxidized; methanol; Fe(III)dicitrate; Fe(III)hydroxamate; Ferrichrome; Fe-enterobactin; Generic ferrioxamine-Fe-III; 3'-AMP(2-); guanosine 3'-monophosphate(2-); 3'-UMP(2-); D-glycerate; (enterobacterial common antigen)x4 core oligosaccharide lipid A.

Boundary reactions, extracellular space, leaves the system: (R)-malate(2-); mercury(2+); ferroheme b(2-); methanesulfonate; 2',3'-cyclic AMP(1-); 2',3'-cyclic GMP(1-); 2',3'-cyclic UMP(1-); sulfonatoacetate; butane-1-sulfonate; ethanesulfonate; tyraminium; IMP(2-); Fe(III)hydoxamate, unloaded; 2,3-diaminopropionate; cadmium(2+); enterobactin; Ferrichrome minus Fe(III); L-cysteinylglycine zwitterion; N,N'-diacetylchitobiose; guanosine 5'-monophosphate(2-); hydrogen peroxide; uridine 5'-monophosphate(2-); pyridoxaminium(1+); fructosyllysine(1+); Phosphoethanolamine KDO(2)-lipid (A); Hepta-acylated core oligosaccharide lipid A (E. coli); ethanolaminium(1+); hexadecanoate; D-glucarate(2-); D-alanine; D-mannitol; maltose; (R)-pantothenate; L-asparagine; citrate(3-); (S)-malate(2-); nitrite; 2-ammonio-2-deoxy-D-glucopyranose; myo-inositol; L-phenylalanine zwitterion; L-threonine zwitterion; uridine; dodecanoate; D-ribofuranose 5-phosphate(2-); glycerol 2-phosphate(2-); Hepta-acylated KDO(2)-lipid (A); cytidine 5'-monophosphate(2-); Maltohexaose; cytosine; ethanol; glycerophosphatidylethanolamine; phenylacetaldehyde; L-histidine zwitterion; dimethyl sulfoxide; (S)-propane-1,2-diol; 3-phenylpropionate; N-acetyl-alpha-D-glucosamine 1-phosphate(2-); galactitol; 1-phosphonato-alpha-D-glucuronate(3-); O-phosphonato-L-threonine(2-); formaldehyde; pyridoxine; N-acetyl-alpha-D-galactosamine; sulfur dioxide; dimethyl sulfide; N-acetyl-alpha-D-galactosamine 1-phosphate(2-); hydrogen cyanide; O(4)-phosphonatotyrosine(2-); UDP-N-acetyl-alpha-D-glucosamine(2-); UDP-N-acetyl-alpha-D-galactosamine(2-); UDP-alpha-D-glucose(2-); UDP-alpha-D-galactose(2-); UDP-alpha-D-glucuronate(3-); 1,4-alpha-D-glucan; O-phosphonato-L-serine(2-); 5'-xanthylate(2-); 2'-deoxyadenosine 5'-monophosphate(2-); 2'-deoxyinosine 5'-phosphate(2-); isethionate; arsenite(3-); thiocyanate; Ferric 2,3-dihydroxybenzoylserine; Ferroxamine minus Fe(3); choline alfoscerate; sn-glycero-3-phosphoglycerol(1-); 1-(sn-glycero-3-O-phosphonato)-1D-myo-inositol; sn-glycero-3-phosphoserine(1-); 2-phenylethanaminium; 3,4-dihydroxyphenylacetaldehyde; L-cysteine zwitterion; guanosine; orotate; 2-(alpha-D-mannosyl)-D-glycerate; L-methionine (R)-S-oxide; 2'-deoxyguanosine 5'-monophosphate(2-); (4-hydroxyphenyl)acetaldehyde; 3-(3-hydroxyphenyl)propanoate; alpha-D-mannose 6-phosphate(2-); Thiosulfate; dinitrogen oxide; Maltotetraose; D-alanyl-D-alanine zwitterion; dTMP(2-); (R)-lipoic acid; pyridoxal; D-glucopyranose 1-phosphate(2-); L-prolinylglycine zwitterion; beta-D-galactose; dUMP(2-); (R)-propane-1,2-diol; superoxide; alpha-D-galactose 1-phosphate(2-); 2'-deoxycytosine 5'-monophosphate(2-); 2',3'-cyclic CMP(1-); 3'-CMP(2-); 7H-purine-2,6,8-triol; shikimate; Coprogen unloaded (no Fe(III)); silver(1+); D-cysteine zwitterion; O-acetyl-L-serine; copper(1+); aerobactinate(3-); dopaminium(1+); D-tartrate(2-); L-galactonate; L-homoserine; (S)-carnitine; L-alanine-D-glutamate-meso-2,6-diaminoheptanedioate-D-alanine; 5-dehydro-D-gluconate; L-alanine-D-glutamate-meso-2,6-diaminoheptanedioate; psicosyllysine(1+); N-Acetyl-D-glucosamine(anhydrous)N-Acetylmuramic acid; propanal; L-alanyl-D-glutamate(1-); S-methyl-5-thio-D-ribofuranose; L-alanyl-L-glutamate(1-); tetracycline zwitterion; minocycline zwitterion; hydroquinone O-beta-D-glucopyranoside; D-xylonate; (2R,4S)-2-methyltetrahydrofuran-2,3,3,4-tetrol; doxorubicin; 3-sulfopropanediol(1-); caesium(1+); Fusidic acid; methylphosphonate(1-); chloramphenicol; novobiocin; 2-deoxy-D-glucopyranose.

Boundary reactions, extracellular space, leaves the system: 6-sulfo-alpha-D-quinovose(1-); N-(4-aminobenzoyl)-L-glutamate; rifampicin; 1-O-methyl-Beta-D-glucuronate; (-)-quinic acid; 3-hydroxypropionate.

Boundary reactions, cytosol, leaves the system: S-adenosyl-4-methylthio-2-oxobutanoate; 5-deoxy-D-ribose; oxamate; ammonioacetaldehyde; p-cresol; (2R,4S)-2-methyltetrahydrofuran-2,3,3,4-tetrol.